AGORA2 Acinetobacter calcoaceticus TG19593: N-glycan degradation
Organism: Acinetobacter calcoaceticus TG19593
5 reactions and 5 genes.

1. CMP-N-acetylneuraminate:alpha-N-acetylneuraminyl-2,3-beta-D-galactoside alpha-2,8-N-acetylneuraminyltransferase
   CMP-N-acetyl-beta-neuraminate(2-) + alpha-N-acetylneuraminosyl-(2->3)-beta-D-galactosyl-(1->4)-beta-D-glucosylceramide(1-) <=> CMP + GD3 + H+  (cytosol)
   Genes: B791_RS0118255

2. CMP-N-acetylneuraminate:alpha-N-acetylneuraminyl-2,3-beta-D-galactoside alpha-2,8-N-acetylneuraminyltransferase
   alpha-N-Acetylneuraminyl-2,3-beta-D-galactosyl-R + CMP-N-acetyl-beta-neuraminate(2-) <=> alpha-N-Acetylneuraminyl-2,8-alpha-N-acetylneuraminyl-2,3-beta-D- galactosyl-R + CMP + H+  (cytosol)
   Genes: B791_RS0118255

3. beta-L-galactose-1-phosphate phosphohydrolase
   D-galactopyranose 1-phosphate + H2O <=> L-Galactose + phosphate  (cytosol)
   Genes: WP_017392290.1

4. D-Fuconate hydro-lyase
   D-Fuconate <=> 2-Dehydro-3-deoxy-D-fuconate + H2O  (cytosol)
   Genes: WP_017392104.1

5. UDP-alpha-D-galactose:D-galactosyl-(1->4)-beta-D-glucosyl-R 3-beta-galactosyltransferase
   D-Galactosyl-1,4-beta-D-glucosyl-R + UDP-D-galactose(2-) <=> D-Galactosyl-1,3-beta-D-galactosyl-1,4-beta-D-glucosyl-R + H+ + UDP  (cytosol)
   Genes: WP_017390612.1 or B791_RS0103280

Genes: B791_RS0118255, WP_017392290.1, WP_017392104.1, WP_017390612.1, B791_RS0103280